Cardiolipin Biosynthesis CL(12:0/16:1(9Z)/20:1(13Z)/20:1(11Z)) (SMP0006705, PW007503)

Organism: Saccharomyces cerevisiae
Category: Metabolite Pathway / Metabolic

Summary
The biosynthesis of cardiolipin (CL) begins in the endoplasmic reticulum. Glycerone phosphate interacts with an NADPH resulting in the release of NADP and glycerol 3-phosphate. Glycerol 3-phosphate reacts with glycerol-3-phosphate O-acyltransferase resulting in the release of 1-acyl-sn-glycerol 3-phosphate (lysophosphatidic acid or LysoPA). The resulting compound reacts with an acyl-CoA via lysophosphatidate acyltransferase, resulting in the release of a phosphatidic acid (PA or 1,2-diacyl-sn-glycerol 3-phosphate). Phosphatidic acid is transported to the mitochondrial outer membrane. Once in, it gets transported into the mitochondrial inner membrane. The phosphatidic acid reacts with cytidine triphosphate through a phosphatidate cytidyltransferase resulting in the release of a CDP-diacylglycerol (CDP-DG). The resulting compound reacts with a glycerol 3-phosphate through a CDP-diacylglycerol-glycerol-3-phosphate 3-phosphatidyltransferase resulting in the release of cytidine monophosphate and phosphatidylglycerophosphate (PGP). PGP reacts with phosphatidylglycerophosphatase GEP4 resulting in the release of phosphatidylglycerol (PG). PG reacts with a CDP-DG through a cardiolipin synthase resulting in the release of CL and cytidine monophosphate. Cardiolipin remodelling begins with the removal of an acyl chain to form 1-monolysocardiolipin (1-MLCL) via the lipase Cld1p. This is followed by the enzyme Taz1p transferring an acyl chain from a phospholipid (e.g. phosphatidylcholine) to reform cardiolipin.

Proteins
Glycerol-3-phosphate O-acyltransferase 2 (GPT2, P36148); Glycerol-3-phosphate O-acyltransferase 1 (SCT1, P32784); acyl-CoA:lyso-phospholipid acyltransferase (ALE1, Q08548); Probable 1-acyl-sn-glycerol-3-phosphate acyltransferase (SLC1, P33333); Lipase 4 (TGL4, P36165); Lysophosphatidic acid:oleoyl-CoA acyltransferase 1 (LOA1, Q06508); Lipase 5 (TGL5, Q12043); CDP-diacylglycerol--glycerol-3-phosphate 3-phosphatidyltransferase (PGS1, P25578); Phosphatidate cytidylyltransferase, mitochondrial (TAM41, P53230); Phosphatidylglycerophosphatase GEP4, mitochondrial (GEP4, P38812); Protein UPS1, mitochondrial (UPS1, Q05776); Mitochondrial distribution and morphology protein 34 (MDM34, P53083); Phosphatidate cytidylyltransferase (CDS1, P38221); Mitochondrial distribution and morphology protein 35 (MDM35, O60200); Maintenance of mitochondrial morphology protein 1 (MMM1, P41800); Mitochondrial distribution and morphology protein 10 (MDM10, P18409); Mitochondrial distribution and morphology protein 12 (MDM12, Q92328); Cardiolipin synthase (CMP-forming) (CRD1, Q07560); lipase Cldp1 (CENPK1137D_3078, N1P9W4); transacylase Taz1p (CENPK1137D_1833, N1NWI7)

Metabolites
(2E)-Hexadecenoyl-CoA; 1-MLCL(0:0/16:0/16:0/16:0); 1-palmitoylglycerol 3-phosphate; 2-MLCL(16:0/16:0/16:0/0:0); CDP-DG(12:0/16:1(9Z)); CDP-DG(20:1(13Z)/20:1(11Z)); CL(12:0/16:1(9Z)/20:1(13Z)/20:1(11Z)); Coenzyme A; Cytidine monophosphate; Cytidine triphosphate; Glycerol 3-phosphate; Glycerone phosphate; Hydrogen Ion; NADP; NADPH; PA(12:0/16:1(9Z)); PG(16:0/16:0); PGP(16:0/16:0); Palmityl-CoA; Phosphate; Pyrophosphate; Water

Reactions
1. Hydrogen Ion + Glycerone phosphate + NADPH => NADP + Glycerol 3-phosphate
2. (2E)-Hexadecenoyl-CoA + Glycerol 3-phosphate => Coenzyme A + 1-palmitoylglycerol 3-phosphate; catalyst: Glycerol-3-phosphate O-acyltransferase (GPT2, SCT1)
3. Palmityl-CoA + 1-palmitoylglycerol 3-phosphate => Coenzyme A + PA(12:0/16:1(9Z)); catalyst: oleoyl-CoA: lysophosphatidate acyltransferase (LOA1, ALE1, TGL4, SLC1, TGL5)
4. Transport: PA(12:0/16:1(9Z)) [Endoplasmic Reticulum] => PA(12:0/16:1(9Z)) [Mitochondrial Outer Membrane]; transporter: ERMES COMPLEX (MMM1, MDM12, MDM10, MDM34)
5. Transport: PA(12:0/16:1(9Z)) [Mitochondrial Outer Membrane] => PA(12:0/16:1(9Z)) [Inner Membrane]; transporter: Ups1/Mdm35p heterodimer (UPS1, MDM35)
6. PA(12:0/16:1(9Z)) + Cytidine triphosphate + Hydrogen Ion => CDP-DG(12:0/16:1(9Z)) + Pyrophosphate; catalyst: Phosphatidate cytidylyltransferase (CDS1, TAM41); EC 2.7.7.41
7. CDP-DG(12:0/16:1(9Z)) + Glycerol 3-phosphate => Cytidine monophosphate + PGP(16:0/16:0) + Hydrogen Ion; catalyst: CDP-diacylglycerol--glycerol-3-phosphate 3-phosphatidyltransferase (PGS1); EC 2.7.8.5
8. Water + PGP(16:0/16:0) => PG(16:0/16:0) + Phosphate; catalyst: Phosphatidylglycerophosphatase GEP4, mitochondrial (GEP4); EC 3.1.3.27
9. PG(16:0/16:0) + CDP-DG(20:1(13Z)/20:1(11Z)) => Cytidine monophosphate + CL(12:0/16:1(9Z)/20:1(13Z)/20:1(11Z)) + Hydrogen Ion; catalyst: Cardiolipin synthase (CMP-forming) (CRD1); EC 2.7.8.41
10. CL(12:0/16:1(9Z)/20:1(13Z)/20:1(11Z)) => CL(12:0/16:1(9Z)/20:1(13Z)/20:1(11Z)) (the change is not specified)
11. CL(12:0/16:1(9Z)/20:1(13Z)/20:1(11Z)) => 1-MLCL(0:0/16:0/16:0/16:0); catalyst: lipase Cldp1 (CENPK1137D_3078)
12. 1-MLCL(0:0/16:0/16:0/16:0) => 2-MLCL(16:0/16:0/16:0/0:0)
13. 2-MLCL(16:0/16:0/16:0/0:0) => 2-MLCL(16:0/16:0/16:0/0:0) (the change is not specified)
14. 2-MLCL(16:0/16:0/16:0/0:0) => CL(12:0/16:1(9Z)/20:1(13Z)/20:1(11Z)); catalyst: transacylase Taz1p (CENPK1137D_1833)

References
PMID 8196651, PMID 7961476, PMID 15210723, PMID 7476212, PMID 8789261, PMID 9169874, PMID 11544256, PMID 8196765, PMID 24374639, PMID 7608137, PMID 1332308, PMID 8972579, PMID 8203164